Arginine and proline metabolism in Anaerococcus prevotii DSM 20548
Subsystem of AGORA2 Anaerococcus prevotii DSM 20548, a genome-scale metabolic model of Anaerococcus prevotii DSM 20548, version 2.01. It holds 12 reactions and 18 genes.

reaction | equation | compartment | EC | gene rule | PMID
1-Pyrroline-4-hydroxy-2-carboxylate aminohydrolase (decyclizing) | 1-Pyrroline-4-hydroxy-2-carboxylate + H2O + H+ <=> 2,5-Dioxopentanoate + Ammonium | cytosol | 3.5.4.22 | g.2043.peg.994 | -
Arginine deiminase | L-arginine + H2O => L-citrulline + Ammonium | cytosol | 3.5.3.6 | g.2043.peg.1542 or g.2043.peg.1542 | -
arginine decarboxylase | L-arginine + H+ => agmatinium(2+) + CO2 | cytosol | 4.1.1.19 | g.2043.peg.375 | -
Carbamate kinase | ATP + CO2 + Ammonium <=> ADP + Carbamoyl phosphate + 2 H+ | cytosol | 2.7.2.2 | g.2043.peg.11 or g.2043.peg.811 | -
N-acetylornithine carbamoyltransferase | N(2)-acetyl-L-ornithine + Carbamoyl phosphate => N-Acetyl-L-citrulline + phosphate | cytosol | 2.1.3.9 | 525919.4.peg.1225 or 525919.4.peg.202 or 525919.4.peg.213 | -
L-Erythro-4-Hydroxyglutamate:2-Oxoglutarate Aminotransferase | 2-Oxoglutarate + erythro-4-hydroxy-L-glutamate(1-) => 4-hydroxy-2-oxoglutarate(2-) + L-glutamate | cytosol | 2.6.1.1 | g.2043.peg.59 | -
2-dehydro-3-deoxy-phosphogluconate aldolase | 4-hydroxy-2-oxoglutarate(2-) <=> glyoxylate + Pyruvate | cytosol | 4.1.2.14 | (g.2043.peg.538 and g.2043.peg.538) or g.2043.peg.538 | -
methylthioadenosine nucleosidase | 5-Methylthioadenosine + H2O => 5-Methylthio-D-ribose + Adenine | cytosol | 3.2.2.16 | g.2043.peg.359 and g.2043.peg.359 | -
Succinylarginine dihydrolase | 2 H2O + 2 H+ + N2-Succinyl-L-arginine => CO2 + 2 Ammonium + N2-Succinyl-L-ornithine | cytosol | 2.6.1.69 | g.2043.peg.1542 | -
N-succinyl-L-citrulline desuccinylase (spontaneous) | H2O + N-succinyl-L-citrulline => L-citrulline + H+ + Succinate | cytosol | - | - | -
putative succinylornthine synthesis (hypothetical reaction) | Ornithine + Succinate => H2O + N2-Succinyl-L-ornithine | cytosol | - | - | -
urease | H2O + 2 H+ + Urea => CO2 + 2 Ammonium | cytosol | 3.5.1.5 | (g.2043.peg.1757 and g.2043.peg.1663 and g.2043.peg.1643) or (g.2043.peg.1708 and g.2043.peg.1781 and g.2043.peg.1198 and g.2043.peg.1849) | -